Energy Production and Conversion in an organism or community that the file does not name
Subsystem of SRR9220376.asm1 (Gibbons-Lab/2021_microbiome_course_data), a genome-scale metabolic model of an organism or community that the file does not name. It holds 3 reactions and 1 gene.
The model file names no subsystems; reactions are grouped by the subsystem or pathway that their identifiers have in BiGG, VMH, KEGG or MetaCyc, so a group may be only a fragment of its pathway.

1. FADH2 dehydrogenase (menaquinone 7 as acceptor)
   FADH2 + Menaquinone 7 -> FAD + Menaquinol 7  (cytosol)

2. Glyceraldehyde-3-phosphate dehydrogenase
   Glyceraldehyde 3-phosphate + NAD+ + Phosphate -> 3-Phospho-D-glyceroyl phosphate + NADH + H+  (cytosol)
   Genes: k141_14_170

3. D-ribulokinase (reversible)
   ATP + D-Ribulose -> ADP + D-Ribulose 5-phosphate + H+  (cytosol)